Pathway: Cationic antimicrobial peptide (CAMP) resistance - Helicobacter pylori oki898
KEGG pathway hpyj01503
Organism: Helicobacter pylori oki898 (Prokaryotes > Bacteria > Campylobacterota > Helicobacter)
Derived from the reference map by orthology, which does not show that the pathway is active here.
Only part of this genome's gene assignments is listed here.
Class: Human Diseases > Drug resistance: antimicrobial

Cationic antimicrobial peptides (CAMPs) play an important role in host defense against microbial infection and are key components of the innate immune response. These are found among all classes of life ranging from prokaryotes to humans. In addition to the natural peptides, thousands of synthetic variants have been produced. CAMPs weaken the integrity of the bacterial inner and outer membranes and subsequently kill bacterial cells. On the other hand, bacteria have developed a number of mechanisms against CAMPs. These resistance mechanisms include decreased affinity to CAMPs by substitution of anionic cell surface constituents with cationic molecules; biosynthesis and crosslinking of cell envelope components; external trapping mechanisms that bind or neutralize the CAMPs by direct secretion of proteins, or the release of CAMPs binding molecules from the host cell surface; membrane efflux pumps; and production of peptidases.

Interactions and regulation (reference wiring, genes placed by orthology)
- HPOKI898_00415 [lpxA] activates KDO2-lipid A.

Genes
- HPOKI898_00415: UDP-N-acetylglucosamine acyltransferase [K00677; EC 2.3.1.129]
- HPOKI898_03175: N-acetylmuramoyl-L-alanine amidase [K01448; EC 3.5.1.28]
- HPOKI898_00135: lipid A phosphoethanolamine transferase [K03760; EC 2.7.8.43]
- HPOKI898_07285: peptidylprolyl isomerase [K03767; EC 5.2.1.8]
- HPOKI898_02455: serine protease [K04771; EC 3.4.21.107]
